beta-Alanine Metabolism (SMP0438350)

Organism: Kingella oralis ATCC 51147
Category: Metabolite Pathway / Metabolic
Propagated by homology from SMP0000915

Summary:
Beta-Alanine metabolism starts as a product of aspartate metabolism. Aspartate is decarboxylated by aspartate 1-decarboxylase, releasing carbon dioxide and beta-alanine. Beta-Alanine is then metabolized through a pantothenate synthease resulting in pantothenic acid. Pantothenic acid then undergoes phosphorylation through an ATP-driven pantothenate kinase, resulting in D-4-phosphopantothenate. Pantothenate, vitamin B5, is a precursor for synthesis of 4'-phosphopantetheine moiety of coenzyme A and acyl carrier protein. Plants and microorganisms can synthesize pantothenate de novo, but animals must obtain it from diet. Enzymes of beta-alanine metabolism are targets for anti-microbial drugs.